Lactobacillus casei UW4 (Tjmoutinho/Lactobacillus): Glycerolipid metabolism
Organism: Lacticaseibacillus casei UW4
3 reactions and 5 genes.
The model file names no subsystems; reactions are grouped by the subsystem or pathway that their identifiers have in BiGG, VMH, KEGG or MetaCyc, so a group may be only a fragment of its pathway.

reaction | equation | compartment | EC | gene rule | PMID
glycerol:NAD+ 2-oxidoreductase | NAD + Glycerol <-> NADH + H+ + Glycerone | cytosol | 1.1.1.6 | 1051661_._4_._peg_._1719 or 1051661_._4_._peg_._1719 | -
ATP:glycerol 3-phosphotransferase | ATP + Glycerol <-> ADP + H+ + Glycerol-3-phosphate | cytosol | 2.7.1.30 | 1051661_._4_._peg_._1968 or 1051661_._4_._peg_._2600 | -
Glycerol:NAD+ oxidoreductase | NAD + Glycerol <-> NADH + H+ + D-Glyceraldehyde | cytosol | 1.1.1.-, 1.1.1.1, 1.1.1.21 | 1051661_._4_._peg_._709 or 1051661_._4_._peg_._821 | -

Genes: 1051661_._4_._peg_._1719, 1051661_._4_._peg_._1968, 1051661_._4_._peg_._2600, 1051661_._4_._peg_._709, 1051661_._4_._peg_._821